Integrated stress response (ISR) signaling pathway - Rhodococcus sp. RDE2
KEGG pathway rhrd04156
Organism: Rhodococcus sp. RDE2 (Prokaryotes > Bacteria > Actinomycetota > Rhodococcus)
Genes are placed on KEGG's reference pathway by orthology. The organism may not use every step.
Only part of this genome's gene assignments is listed here.
Class: Cellular Processes > Cell growth and death

Genes:
* dnaK_1 (RDE2_40030): molecular chaperone DnaK [K04043]
* dnaK_2 (RDE2_45320): molecular chaperone DnaK [K04043]
* groL2 (RDE2_34760): chaperonin GroEL [K04077; EC 5.6.1.7]
* groL1 (RDE2_38210): chaperonin GroEL [K04077; EC 5.6.1.7]
